Formaldehyde assimilation: Ribulose monophosphate pathway in Haemophilus influenzae Rd KW20
Subsystem of Haemophilus_influenzae_Rd_KW20_SEED_model (yw595/SEED), a genome-scale metabolic model of Haemophilus influenzae Rd KW20. It holds 8 reactions and 7 genes.

1. beta-D-Glucose 6-phosphate ketol-isomerase (rxn02380), EC 5.3.1.9
   beta-D-Glucose 6-phosphate <=> D-fructose-6-phosphate  (cytosol)
   Genes: peg.1498

2. D-Glucose-6-phosphate ketol-isomerase (rxn00558), EC 5.3.1.9
   D-glucose-6-phosphate <=> D-fructose-6-phosphate  (cytosol)
   Genes: peg.1498

3. L-Glutamine:D-fructose-6-phosphate aminotransferase (hexose (rxn00555), EC 2.6.1.16
   L-Glutamine + D-fructose-6-phosphate <=> L-Glutamate + D-Glucosamine phosphate  (cytosol)
   Genes: peg.403

4. D-Glucosamine-6-phosphate ketol-isomerase(deaminating) (rxn00552), EC 3.5.99.6
   H2O + D-Glucosamine phosphate => NH3 + D-fructose-6-phosphate  (cytosol)
   Genes: peg.132

5. D-Glucose-6-phosphate:NADP+ 1-oxoreductase (rxn00604), EC 1.1.1.363, 1.1.1.49
   NADP + D-glucose-6-phosphate <=> NADPH + H+ + 6-phospho-D-glucono-1-5-lactone  (cytosol)
   Genes: peg.528

6. 6-Phospho-D-gluconate:NADP+ 2-oxidoreductase (decarboxylating) (rxn01115), EC 1.1.1.351, 1.1.1.44
   NADP + 6-Phospho-D-gluconate => NADPH + CO2 + D-Ribulose5-phosphate  (cytosol)
   Genes: peg.524

7. D-Fructose-1,6-bisphosphate D-glyceraldehyde-3-phosphate-lyase (rxn00786), EC 4.1.2.13
   D-fructose-1,6-bisphosphate <=> Glycerone-phosphate + Glyceraldehyde3-phosphate  (cytosol)
   Genes: peg.495

8. 2-dehydro-3-deoxy-D-gluconate-6-phosphate (rxn03884), EC 4.1.2.-, 4.1.2.14
   2-Keto-3-deoxy-6-phosphogluconate <=> Pyruvate + Glyceraldehyde3-phosphate  (cytosol)
   Genes: peg.46